Glyoxylate and dicarboxylate metabolism in Peptoniphilus senegalensis JC140
Subsystem of 1033744.3 (emmamglass/ProbioticsAndWomensHealth), a genome-scale metabolic model of Peptoniphilus senegalensis JC140. It holds 8 reactions and 12 genes.
The model file names no subsystems; reactions are grouped by the subsystem or pathway that their identifiers have in BiGG, VMH, KEGG or MetaCyc, so a group may be only a fragment of its pathway.
Identifiers like phar:NCTC13077_00376 are KEGG genes, often of other species, which seem to stand in for this genome's matching genes.

reaction | equation | compartment | EC | gene rule | PMID
Phosphoglycolate Phosphatase, Glyoxysomal | 2-Phosphoglycolate + H2O → Glycolate + Phosphate | cytosol | 3.1.3.18 | phar:NCTC13077_00376 or phar:NCTC13077_00449 | -
Glycolate dehydrogenase (NAD) | NAD + Glycolate ⇌ Glyoxalate + NADH + H+ | cytosol | 1.1.1.26, 1.1.1.29, 1.1.99.14 | phar:NCTC13077_00206 | -
(S)-2-Hydroxy-Acid Oxidase | O2 + Glycolate → H2O2 + Glyoxalate | cytosol | 1.1.3.15 | phar:NCTC13077_01421 | -
Aminomethyltransferase | NAD + Glycine + Tetrahydrofolate ⇌ 5-10-Methylenetetrahydrofolate + NADH + CO2 + NH3 | cytosol | 1.4.4.2, 1.8.1.4, 2.1.2.10 | aman:B6F84_06385 | -
(3R)-3-Hydroxybutanoyl-CoA hydro-lyase | (R)-3-Hydroxybutanoyl-CoA ⇌ H2O + Crotonyl-CoA | cytosol | 4.2.1.55 | aoe:Clos_1346 or pbut:DTO10_22600 | -
1,2-Ethanediol:Nad+ Oxidoreductase | 1,2-Ethanediol + NAD ⇌ NADH + H+ + Glycolaldehyde | cytosol | 1.1.1.77 | pxv:FXF36_14020 | -
CAT | 2 H2O2 → 2 H2O + O2 | cytosol | 1.11.1.21, 1.11.1.6 | rsa:RSal33209_0845 or phar:NCTC13077_00311 | -
Nad+ Oxidoreductase | NAD + Formate → NADH + CO2 | cytosol | 1.17.1.9, 1.2.1.2 | tbh:Tbon_13510 or sul:SYO3AOP1_0029 | -